Generated by homology with MetaCyc database (JunGeng/Microbiota-D3): sucrose degradation III (sucrose invertase)
Organism: Thomasclavelia ramosa DSM 1402
3 reactions and 6 genes.

reaction | equation | compartment | EC | gene rule | PMID
glucokinase;alpha-D-glucopyranose 6-kinase;ATP:D-glucose 6-phosphotransferase;hexokinase | ATP + D-Glucose => ADP + D-glucose-6-phosphate + H+ | system | 2.7.1.1, 2.7.1.2 | WP_003534467.1 or WP_003537308.1 or WP_003537937.1 or I6I62_RS06360 | -
phosphohexose isomerase;phosphoglucose isomerase;glucose-6-phosphate isomerase;Glucose-6-phosphate isomerase;glucose 6-phosphate isomerase | D-glucose-6-phosphate <=> beta-D-fructofuranose 6-phosphate | system | 5.3.1.9 | I6I62_RS06570 | -
fructokinase;ATP:D-fructose 6-phosphotransferase;manno(fructo)kinase | ATP + beta-D-fructofuranose => ADP + beta-D-fructofuranose 6-phosphate + H+ | system | 2.7.1.4 | I6I62_RS09595 | -